Phosphotransferase system (PTS) - Rhizobium sp. 32-5/1
KEGG pathway rhio02060
Organism: Rhizobium sp. 32-5/1 (Prokaryotes > Bacteria > Alphaproteobacteria > Rhizobium)
The steps and any description are KEGG's general ones. This genome's genes are matched to them by orthology.
Only part of this genome's gene assignments is listed here.
Class: Environmental Information Processing > Membrane transport

Interactions and regulation (reference wiring, genes placed by orthology)
  Key: -> activation, -| inhibition, => induced expression, =| repressed expression, --- binding, -+- dissociation, ..> indirect effect, -/- lost interaction, ... state change.
  Nitrogen is linked to ptsN (relation type not given)

Genes
  ptsN (P6U16_09550): nitrogen PTS system EIIA component [K02806; EC 2.7.1.-]
